214851.71 (emmamglass/ProbioticsAndWomensHealth): Chlorocyclohexane and chlorobenzene degradation
Organism: Subdoligranulum variabile
6 reactions and 2 genes.
The model file names no subsystems; reactions are grouped by the subsystem or pathway that their identifiers have in BiGG, VMH, KEGG or MetaCyc, so a group may be only a fragment of its pathway.
Identifiers like lgl:AO203_08880 are KEGG genes, often of other species, which seem to stand in for this genome's matching genes.

reaction | equation | compartment | EC | gene rule | PMID
rxn38509_c: 4-carboxymethylenebut-2-en-4-olide lactonohydrolase | trans-4-Carboxymethylenebut-2-en-4-olide + H2O ⇌ Maleylacetate + H+ | cytosol | 3.1.1.45 | lgl:AO203_08880 | -
rxn38059_c: 4-Carboxymethylenebut-2-en-4-olide lactonohydrolase | 4-Carboxymethylenebut-2-en-4-olide + H2O ⇌ H+ + Maleylacetate | cytosol | 3.1.1.45 | lgl:AO203_08880 | -
rxn04650_c: 4-carboxymethylenebut-2-en-4-olide lactonohydrolase | 2,5-Dichloro-carboxymethylenebut-2-en-4-olide + H2O → 2,5-Dichloro-4-oxohex-2-enedioate + H+ | cytosol | 3.1.1.45 | lgl:AO203_08880 | -
rxn15998_c: 2,3,5-trichlorodienelactone lactonohydrolase | 2,3,5-Trichlorodienelactone + H2O → 2,3,5-Trichloromaleylacetate + H+ | cytosol | 3.1.1.45 | lgl:AO203_08880 | -
rxn03800_c: Protoanemonin lactonohydrolase | Protoanemonin + H2O ⇌ cis-Acetylacrylate + H+ | cytosol | 3.1.1.45 | lgl:AO203_08880 | -
rxn03599_c: Chloroacetic acid halidohydrolase | H2O + Chloroacetic acid ⇌ Cl- + H+ + Glycolate | cytosol | 3.8.1.2, 3.8.1.3 | fpra:CG447_01450 | -

Genes: lgl:AO203_08880, fpra:CG447_01450